One subsystem of AGORA2 Christensenellaceae nov ERR1022455, a genome-scale metabolic model of Christensenellaceae nov ERR1022455, version 2.01: 97 reactions and 48 genes.

- meso-2,6-Diaminoheptanedioate [extracellular space] + H+ [extracellular space] <-> meso-2,6-Diaminoheptanedioate [cytosol] + H+ [cytosol]. meso-2,6-Diaminoheptanedioate transport via proton symport, reversible, no gene assigned.
- Acetaldehyde [extracellular space] <-> Acetaldehyde [cytosol]. Acetaldehyde Reversible Transport, no gene assigned.
- Acetate [extracellular space] <-> Acetate [cytosol]. acetate transporter, no gene assigned.
- L-alanyl-L-aspartate [extracellular space] + ATP [cytosol] + H2O [cytosol] -> ADP [cytosol] + L-alanyl-L-aspartate [cytosol] + H+ [cytosol] + phosphate [cytosol]. L-alanyl-L-aspartate transport via ABC system, encoded by ERR1022455.contigs.RAST.CDS.711.
- L-alanyl-L-glutamine [extracellular space] + ATP [cytosol] + H2O [cytosol] -> ADP [cytosol] + L-alanyl-L-glutamine [cytosol] + H+ [cytosol] + phosphate [cytosol]. L-alanyl-L-glutamine transport via ABC system, encoded by ERR1022455.contigs.RAST.CDS.711.
- L-alanyl-L-glutamate [extracellular space] + ATP [cytosol] + H2O [cytosol] -> ADP [cytosol] + L-alanyl-L-glutamate [cytosol] + H+ [cytosol] + phosphate [cytosol]. L-alanyl-L-glutamate transport via ABC system, encoded by ERR1022455.contigs.RAST.CDS.711.
- L-alanylglycine [extracellular space] + ATP [cytosol] + H2O [cytosol] -> ADP [cytosol] + L-alanylglycine [cytosol] + H+ [cytosol] + phosphate [cytosol]. L-alanylglycine transport via ABC system, encoded by ERR1022455.contigs.RAST.CDS.711.
- L-alanyl-L-histidine [extracellular space] + ATP [cytosol] + H2O [cytosol] -> ADP [cytosol] + L-alanyl-L-histidine [cytosol] + H+ [cytosol] + phosphate [cytosol]. L-alanyl-L-histidine transport via ABC system, encoded by ERR1022455.contigs.RAST.CDS.711.
- L-alanyl-L-leucine [extracellular space] + ATP [cytosol] + H2O [cytosol] -> ADP [cytosol] + L-alanyl-L-leucine [cytosol] + H+ [cytosol] + phosphate [cytosol]. L-alanyl-L-leucine transport via ABC system, encoded by ERR1022455.contigs.RAST.CDS.711.
- L-alanyl-L-threonine [extracellular space] + ATP [cytosol] + H2O [cytosol] -> ADP [cytosol] + L-alanyl-L-threonine [cytosol] + H+ [cytosol] + phosphate [cytosol]. L-alanyl-L-threonine transport via ABC system, encoded by ERR1022455.contigs.RAST.CDS.711.
- L-alanine [extracellular space] + H+ [extracellular space] <-> L-alanine [cytosol] + H+ [cytosol]. L-Alanine Reversible Transport via Proton Symport, no gene assigned.
- L-arabinose [extracellular space] + ATP [cytosol] + H2O [cytosol] -> ADP [cytosol] + L-arabinose [cytosol] + H+ [cytosol] + phosphate [cytosol]. L-arabinose transport via ABC system (EC 3.6.3.17), encoded by ERR1022455.contigs.RAST.CDS.1833.
- ATP [cytosol] + Biotin [extracellular space] + H2O [cytosol] -> ADP [cytosol] + Biotin [cytosol] + H+ [cytosol] + phosphate [cytosol]. Biotin transport via ABC system, encoded by ERR1022455.contigs.RAST.CDS.328.
- calcium(2+) [extracellular space] + H+ [cytosol] -> calcium(2+) [cytosol] + H+ [extracellular space]. Calcium transport via proton antiport, irreversible, no gene assigned.
- ATP [cytosol] + Cadmium [cytosol] + H2O [cytosol] -> ADP [cytosol] + Cadmium [extracellular space] + H+ [cytosol] + phosphate [cytosol]. cadmium transport out via ABC system (EC 3.6.3.3, 3.6.3.46), encoded by ERR1022455.contigs.RAST.CDS.1490 or ERR1022455.contigs.RAST.CDS.818 or ERR1022455.contigs.RAST.CDS.2335 or ERR1022455.contigs.RAST.CDS.238.
- cellobiose [extracellular space] + Phosphoenolpyruvate [cytosol] -> 6-Phospho-beta-D-glucosyl-(1,4)-D-glucose [cytosol] + Pyruvate [cytosol]. cellobiose transport via PEPPyr PTS, encoded by unknown gene and ERR1022455.contigs.RAST.CDS.1088.
- ATP [cytosol] + L-cysteinylglycine [extracellular space] + H2O [cytosol] -> ADP [cytosol] + L-cysteinylglycine [cytosol] + H+ [cytosol] + phosphate [cytosol]. L-cysteinylglycine transport via ABC system, encoded by ERR1022455.contigs.RAST.CDS.711.
- CO2 [extracellular space] <-> CO2 [cytosol]. CO2 Transporter via Diffusion, no gene assigned.
- Co2+ [cytosol] <-> Co2+ [extracellular space]. cobalt transport in/out via permease (no H+), encoded by ERR1022455.contigs.RAST.CDS.2423 or ERR1022455.contigs.RAST.CDS.78.
- chromate [cytosol] + H+ [extracellular space] <-> chromate [extracellular space] + H+ [cytosol]. chromate transport out via proton antiport, encoded by ERR1022455.contigs.RAST.CDS.1964 or ERR1022455.contigs.RAST.CDS.1963.
- Ethanol [extracellular space] + H+ [extracellular space] <-> Ethanol [cytosol] + H+ [cytosol]. ethanol reversible transport via proton symport, no gene assigned.
- ATP [cytosol] + Fe2+ [extracellular space] + H2O [cytosol] -> ADP [cytosol] + Fe2+ [cytosol] + H+ [cytosol] + phosphate [cytosol]. iron (II) transport via ABC system, encoded by ERR1022455.contigs.RAST.CDS.2525 or ERR1022455.contigs.RAST.CDS.2385 or ERR1022455.contigs.RAST.CDS.814.
- ATP [cytosol] + Fe3+ [extracellular space] + H2O [cytosol] -> ADP [cytosol] + Fe3+ [cytosol] + H+ [cytosol] + phosphate [cytosol]. iron (III) transport via ABC system (EC 3.6.3.30), no gene assigned.
- Folate [extracellular space] + H+ [extracellular space] <-> Folate [cytosol] + H+ [cytosol]. Folate Transport via Proton Symport, no gene assigned.
- Formate [extracellular space] <-> Formate [cytosol]. formate transport via diffusion, no gene assigned.
- ATP [cytosol] + D-glucose [extracellular space] + H2O [cytosol] -> ADP [cytosol] + D-glucose [cytosol] + H+ [cytosol] + phosphate [cytosol]. D-glucose transport via ABC system (EC 3.6.3.17), encoded by ERR1022455.contigs.RAST.CDS.1833.
- L-glutamine [extracellular space] + H+ [extracellular space] <-> L-glutamine [cytosol] + H+ [cytosol]. L-glutamine reversible transport via proton symport, no gene assigned.
- ATP [cytosol] + Glycyl-L-asparagine [extracellular space] + H2O [cytosol] -> ADP [cytosol] + Glycyl-L-asparagine [cytosol] + H+ [cytosol] + phosphate [cytosol]. Glycyl-L-asparagine transport via ABC system, encoded by ERR1022455.contigs.RAST.CDS.711.
- ATP [cytosol] + Glycyl-L-aspartate [extracellular space] + H2O [cytosol] -> ADP [cytosol] + Glycyl-L-aspartate [cytosol] + H+ [cytosol] + phosphate [cytosol]. Glycyl-L-aspartate transport via ABC system, encoded by ERR1022455.contigs.RAST.CDS.711.
- ATP [cytosol] + glycine betaine [extracellular space] + H2O [cytosol] -> ADP [cytosol] + glycine betaine [cytosol] + H+ [cytosol] + phosphate [cytosol]. Glycine betaine transport via ABC system, encoded by ERR1022455.contigs.RAST.CDS.1359 or ERR1022455.contigs.RAST.CDS.1360.
- ATP [cytosol] + Glycerol 3-phosphate [extracellular space] + H2O [cytosol] -> ADP [cytosol] + Glycerol 3-phosphate [cytosol] + H+ [cytosol] + phosphate [cytosol]. sn-Glycerol 3-phosphate transport via ABC system (EC 3.6.3.20), encoded by ERR1022455.contigs.RAST.CDS.1611.
- ATP [cytosol] + Gly-Cys [extracellular space] + H2O [cytosol] -> ADP [cytosol] + Gly-Cys [cytosol] + H+ [cytosol] + phosphate [cytosol]. Gly-Cys ABC transporter, encoded by ERR1022455.contigs.RAST.CDS.711.
- ATP [cytosol] + Glycyl-L-glutamine [extracellular space] + H2O [cytosol] -> ADP [cytosol] + Glycyl-L-glutamine [cytosol] + H+ [cytosol] + phosphate [cytosol]. Glycyl-L-glutamine transport via ABC system, encoded by ERR1022455.contigs.RAST.CDS.711.
- ATP [cytosol] + Glycyl-L-glutamate [extracellular space] + H2O [cytosol] -> ADP [cytosol] + Glycyl-L-glutamate [cytosol] + H+ [cytosol] + phosphate [cytosol]. Glycyl-L-glutamate transport via ABC system, encoded by ERR1022455.contigs.RAST.CDS.711.
- Glycylleucine [extracellular space] + H+ [extracellular space] -> Glycylleucine [cytosol] + H+ [cytosol]. Transport of Glycylleucine by the Apical Pept1 Amino Acid Transporters, encoded by ERR1022455.contigs.RAST.CDS.711.
- ATP [cytosol] + Glycyl-L-methionine [extracellular space] + H2O [cytosol] -> ADP [cytosol] + Glycyl-L-methionine [cytosol] + H+ [cytosol] + phosphate [cytosol]. Glycyl-L-methionine transport via ABC system, encoded by ERR1022455.contigs.RAST.CDS.711.
- ATP [cytosol] + Glycylphenylalanine [extracellular space] + H2O [cytosol] -> ADP [cytosol] + Glycylphenylalanine [cytosol] + H+ [cytosol] + phosphate [cytosol]. Glycyl-L-phenylalanine transport via ABC system, encoded by ERR1022455.contigs.RAST.CDS.711.
- ATP [cytosol] + Glycylproline [extracellular space] + H2O [cytosol] -> ADP [cytosol] + Glycylproline [cytosol] + H+ [cytosol] + phosphate [cytosol]. Glycyl-L-proline transport via ABC system, encoded by ERR1022455.contigs.RAST.CDS.711.
- ATP [cytosol] + Glycyl-L-tyrosine [extracellular space] + H2O [cytosol] -> ADP [cytosol] + Glycyl-L-tyrosine [cytosol] + H+ [cytosol] + phosphate [cytosol]. Glycyl-L-tyrosine transport via ABC system, encoded by ERR1022455.contigs.RAST.CDS.711.
- Glycine [extracellular space] + Sodium [extracellular space] <-> Glycine [cytosol] + Sodium [cytosol]. glycine reversible transport via sodium symport, encoded by ERR1022455.contigs.RAST.CDS.1046.
- H2O [extracellular space] <-> H2O [cytosol]. H2O Transport via Diffusion, no gene assigned.
- ATP [cytosol] + H2O [cytosol] + Protoheme [extracellular space] -> ADP [cytosol] + H+ [cytosol] + Protoheme [cytosol] + phosphate [cytosol]. Heme transport via ABC system (EC 3.6.3.41), no gene assigned.
- ATP [cytosol] + H2O [cytosol] + Hg2+ [cytosol] -> ADP [cytosol] + H+ [cytosol] + Hg2+ [extracellular space] + phosphate [cytosol]. Mercury (Hg+2) ABC transporter, encoded by ERR1022455.contigs.RAST.CDS.1490 or ERR1022455.contigs.RAST.CDS.2335 or ERR1022455.contigs.RAST.CDS.818 or ERR1022455.contigs.RAST.CDS.238.
- Hypoxanthine [extracellular space] <-> Hypoxanthine [cytosol]. Hypoxanthine Transport, encoded by ERR1022455.contigs.RAST.CDS.2307.
- ATP [cytosol] + H2O [cytosol] + L-isoleucine [extracellular space] -> ADP [cytosol] + H+ [cytosol] + L-isoleucine [cytosol] + phosphate [cytosol]. L-isoleucine transport via ABC system, no gene assigned.
- Inosine [extracellular space] <-> Inosine [cytosol]. Transport of Inosine (Diffusion), no gene assigned.
- H+ [extracellular space] + L-leucine [extracellular space] <-> H+ [cytosol] + L-leucine [cytosol]. L-leucine reversible transport via proton symport, no gene assigned.
- ATP [cytosol] + H2O [cytosol] + L-lysine [extracellular space] -> ADP [cytosol] + H+ [cytosol] + L-lysine [cytosol] + phosphate [cytosol]. L-lysine transport via ABC system (EC 3.6.3.21), encoded by ERR1022455.contigs.RAST.CDS.181.
- H+ [extracellular space] + L-lactate [extracellular space] <-> H+ [cytosol] + L-lactate [cytosol]. L-Lactate Reversible Transport via Proton Symport, encoded by ERR1022455.contigs.RAST.CDS.380.
- ATP [cytosol] + H2O [cytosol] + Maltohexaose [extracellular space] -> ADP [cytosol] + H+ [cytosol] + Maltohexaose [cytosol] + phosphate [cytosol]. maltohexaose transport via ABC system, encoded by ERR1022455.contigs.RAST.CDS.2011.
- ATP [cytosol] + H2O [cytosol] + maltotriose [extracellular space] -> ADP [cytosol] + H+ [cytosol] + maltotriose [cytosol] + phosphate [cytosol]. Maltotriose transport via ABC system (EC 3.6.3), encoded by unknown genes and ERR1022455.contigs.RAST.CDS.2011 and unknown gene.
- ATP [cytosol] + H2O [cytosol] + Maltose [extracellular space] -> ADP [cytosol] + H+ [cytosol] + Maltose [cytosol] + phosphate [cytosol]. maltose transport via ABC system (EC 3.6.3.19), encoded by ERR1022455.contigs.RAST.CDS.1833 or (unknown gene and ERR1022455.contigs.RAST.CDS.2011 and unknown gene).
- ATP [cytosol] + H2O [cytosol] + mannotriose (beta-1,4) [extracellular space] -> ADP [cytosol] + H+ [cytosol] + mannotriose (beta-1,4) [cytosol] + phosphate [cytosol]. mannotriose transport via ABC transporter, no gene assigned.
- ATP [cytosol] + H2O [cytosol] + L-methionyl-L-alanine [extracellular space] -> ADP [cytosol] + H+ [cytosol] + L-methionyl-L-alanine [cytosol] + phosphate [cytosol]. L-methionyl-L-alanine transport via ABC system, encoded by ERR1022455.contigs.RAST.CDS.711.
- ATP [cytosol] + H2O [cytosol] + D-Methionine [extracellular space] -> ADP [cytosol] + H+ [cytosol] + D-Methionine [cytosol] + phosphate [cytosol]. D-methionine transport via ABC system, encoded by ERR1022455.contigs.RAST.CDS.1014 and unknown gene and ERR1022455.contigs.RAST.CDS.1013.
- ATP [cytosol] + H2O [cytosol] + L-Methionine Sulfoxide [extracellular space] -> ADP [cytosol] + H+ [cytosol] + L-Methionine Sulfoxide [cytosol] + phosphate [cytosol]. L-methionine S-oxide transport via ABC system, encoded by ERR1022455.contigs.RAST.CDS.1013 and unknown gene and ERR1022455.contigs.RAST.CDS.1014.
- ATP [cytosol] + H2O [cytosol] + L-methionine-R-sulfoxide [extracellular space] -> ADP [cytosol] + H+ [cytosol] + L-methionine-R-sulfoxide [cytosol] + phosphate [cytosol]. L-methionine R-oxide transport via ABC system, encoded by ERR1022455.contigs.RAST.CDS.1013 and unknown gene and ERR1022455.contigs.RAST.CDS.1014.
- ATP [cytosol] + H2O [cytosol] + L-methionine [extracellular space] -> ADP [cytosol] + H+ [cytosol] + L-methionine [cytosol] + phosphate [cytosol]. L-methionine transport via ABC system, encoded by ERR1022455.contigs.RAST.CDS.1014 and ERR1022455.contigs.RAST.CDS.1013 and unknown gene.
- Menaquinone 7 [extracellular space] -> Menaquinone 7 [cytosol]. Menaquinone secretion (menaquinone 7), no gene assigned.
- H+ [extracellular space] + Mn2+ [extracellular space] -> H+ [cytosol] + Mn2+ [cytosol]. manganese transport in via proton symport, no gene assigned.
- H+ [extracellular space] + Sodium [cytosol] <-> H+ [cytosol] + Sodium [extracellular space]. Sodium Proton Antiporter (H:Na Is 1:1), encoded by (ERR1022455.contigs.RAST.CDS.2082 or ERR1022455.contigs.RAST.CDS.974) or (unknown gene and (ERR1022455.contigs.RAST.CDS.974 or ERR1022455.contigs.RAST.CDS.2082)).
- Ammonium [extracellular space] <-> Ammonium [cytosol]. Transport of Ammonium ion (EC 3.2.1.18), no gene assigned.
- O2 [extracellular space] -> O2 [cytosol]. O2 transport in via diffusion, no gene assigned.
- octadecanoate (n-C18:0) [extracellular space] <-> octadecanoate (n-C18:0) [cytosol]. Fatty Acid Transport via Diffusion, no gene assigned.
- ATP [cytosol] + H2O [cytosol] + Ornithine [extracellular space] -> ADP [cytosol] + H+ [cytosol] + Ornithine [cytosol] + phosphate [cytosol]. ornithine transport via ABC system (EC 3.6.3.21), encoded by ERR1022455.contigs.RAST.CDS.181.
- ATP [cytosol] + H2O [cytosol] + Lead [cytosol] -> ADP [cytosol] + H+ [cytosol] + Lead [extracellular space] + phosphate [cytosol]. Lead (Pb+2) ABC transporter, encoded by ERR1022455.contigs.RAST.CDS.818 or ERR1022455.contigs.RAST.CDS.2335 or ERR1022455.contigs.RAST.CDS.238 or ERR1022455.contigs.RAST.CDS.1490.
- H+ [extracellular space] + L-phenylalanine [extracellular space] <-> H+ [cytosol] + L-phenylalanine [cytosol]. L-phenylalanine reversible transport via proton symport, no gene assigned.
- ATP [cytosol] + H2O [cytosol] + phosphate [extracellular space] -> ADP [cytosol] + H+ [cytosol] + 2 phosphate [cytosol]. phosphate transport via ABC system (EC 3.6.3.27), encoded by ERR1022455.contigs.RAST.CDS.1973 and ERR1022455.contigs.RAST.CDS.1976 and ERR1022455.contigs.RAST.CDS.1975 and ERR1022455.contigs.RAST.CDS.1974.
- H+ [extracellular space] + phosphate [extracellular space] -> H+ [cytosol] + phosphate [cytosol]. PIt6b irreversible, encoded by ERR1022455.contigs.RAST.CDS.1414.
- 3 Sodium [extracellular space] + phosphate [extracellular space] -> 3 Sodium [cytosol] + phosphate [cytosol]. PIt7ir, encoded by ERR1022455.contigs.RAST.CDS.1953.
- Sodium [extracellular space] + (R)-Pantothenate [extracellular space] -> Sodium [cytosol] + (R)-Pantothenate [cytosol]. Pantothenate sodium symporter, no gene assigned.
- H+ [cytosol] + Diphosphate [cytosol] -> H+ [extracellular space] + Diphosphate [extracellular space]. Diphosphate export via proton symport, encoded by ERR1022455.contigs.RAST.CDS.1414.
- ATP [cytosol] + H2O [cytosol] + L-proline [extracellular space] -> ADP [cytosol] + H+ [cytosol] + phosphate [cytosol] + L-proline [cytosol]. L-proline transport via ABC system, encoded by ERR1022455.contigs.RAST.CDS.1359 or ERR1022455.contigs.RAST.CDS.1360.
- Sodium [extracellular space] + L-proline [extracellular space] <-> Sodium [cytosol] + L-proline [cytosol]. proline transporter, encoded by ERR1022455.contigs.RAST.CDS.471 or ERR1022455.contigs.RAST.CDS.2479.
- ATP [cytosol] + H2O [cytosol] + Putrescine [extracellular space] -> ADP [cytosol] + H+ [cytosol] + phosphate [cytosol] + Putrescine [cytosol]. Putrescine-ABC transport (EC 3.6.3.31), encoded by unknown gene and ERR1022455.contigs.RAST.CDS.1672 and unknown genes and ERR1022455.contigs.RAST.CDS.1669 and ERR1022455.contigs.RAST.CDS.1671 and ERR1022455.contigs.RAST.CDS.1670.
- H+ [extracellular space] + Riboflavin [extracellular space] <-> H+ [cytosol] + Riboflavin [cytosol]. riboflavin transport in via proton symport reversible, encoded by ERR1022455.contigs.RAST.CDS.832.
- ATP [cytosol] + H2O [cytosol] + Siroheme [extracellular space] -> ADP [cytosol] + H+ [cytosol] + phosphate [cytosol] + Siroheme [cytosol]. Siroheme transport via ABC system, no gene assigned.
- H+ [extracellular space] + sulfate [extracellular space] <-> H+ [cytosol] + sulfate [cytosol]. sulfate transport in via proton symport, no gene assigned.
- ATP [cytosol] + H2O [cytosol] + Spermidine [extracellular space] -> ADP [cytosol] + H+ [cytosol] + phosphate [cytosol] + Spermidine [cytosol]. spermidine transport via ABC system (EC 3.6.3.31), encoded by ERR1022455.contigs.RAST.CDS.1670 and unknown gene and ERR1022455.contigs.RAST.CDS.1671 and ERR1022455.contigs.RAST.CDS.1669 and unknown genes and ERR1022455.contigs.RAST.CDS.1672.
- ATP [cytosol] + H2O [cytosol] + Stachyose [extracellular space] -> ADP [cytosol] + H+ [cytosol] + phosphate [cytosol] + Stachyose [cytosol]. stachyose transport via ABC system (import), no gene assigned.
- Succinate [cytosol] <-> Succinate [extracellular space]. Succinate transport via diffusion, no gene assigned.
- H+ [extracellular space] + Thymidine [extracellular space] <-> H+ [cytosol] + Thymidine [cytosol]. Thymidine Transport in via Proton Symport Reversible, no gene assigned.
- ATP [cytosol] + H2O [cytosol] + Thiamin [extracellular space] -> ADP [cytosol] + H+ [cytosol] + phosphate [cytosol] + Thiamin [cytosol]. thiamine transport via ABC system, encoded by unknown gene and ERR1022455.contigs.RAST.CDS.147 and unknown gene.
- H+ [extracellular space] + L-threonine [extracellular space] <-> H+ [cytosol] + L-threonine [cytosol]. L-threonine reversible transport via proton symport, no gene assigned.
- H+ [extracellular space] + L-tryptophan [extracellular space] <-> H+ [cytosol] + L-tryptophan [cytosol]. L-tryptophan reversible transport via proton symport, no gene assigned.
- H+ [extracellular space] + L-tyrosine [extracellular space] <-> H+ [cytosol] + L-tyrosine [cytosol]. L-tyrosine reversible transport via proton symport, no gene assigned.
- H+ [extracellular space] + uracil [extracellular space] <-> H+ [cytosol] + uracil [cytosol]. uracil transport in via proton symport reversible, encoded by ERR1022455.contigs.RAST.CDS.855.
- ATP [cytosol] + H2O [cytosol] + L-valine [extracellular space] -> ADP [cytosol] + H+ [cytosol] + phosphate [cytosol] + L-valine [cytosol]. L-valine transport via ABC system, no gene assigned.
- ATP [cytosol] + H2O [cytosol] + Zinc [extracellular space] -> ADP [cytosol] + H+ [cytosol] + phosphate [cytosol] + Zinc [cytosol]. zinc transport via ABC system (EC 3.6.3.5), encoded by unknown gene and ERR1022455.contigs.RAST.CDS.897 and unknown gene.
- Chloride [extracellular space] <-> Chloride [cytosol]. Major Facilitator(MFS) TCDB:2.A.1.14.6, no gene assigned.
- ATP [cytosol] + Cu2+ [extracellular space] + H2O [cytosol] -> ADP [cytosol] + Cu2+ [cytosol] + H+ [cytosol] + phosphate [cytosol]. Copper transport via ABC system (EC 3.6.3.4), encoded by ERR1022455.contigs.RAST.CDS.2335 or ERR1022455.contigs.RAST.CDS.818 or ERR1022455.contigs.RAST.CDS.238 or ERR1022455.contigs.RAST.CDS.1490.
- ATP [cytosol] + Cu2+ [cytosol] + H2O [cytosol] -> ADP [cytosol] + Cu2+ [extracellular space] + H+ [cytosol] + phosphate [cytosol]. Copper export via ATPase (EC 3.6.3, 3.6.3.4), encoded by ERR1022455.contigs.RAST.CDS.1490 or ERR1022455.contigs.RAST.CDS.238 or ERR1022455.contigs.RAST.CDS.818 or ERR1022455.contigs.RAST.CDS.2335.
- ATP [cytosol] + H2O [cytosol] + potassium [extracellular space] -> ADP [cytosol] + H+ [extracellular space] + potassium [cytosol] + phosphate [cytosol]. H+/K+ Gastric/Non-Gastric P-ATPase And ABC ATPase (EC 3.6.3.10, 3.6.3.12), encoded by ERR1022455.contigs.RAST.CDS.1868 or ERR1022455.contigs.RAST.CDS.1869 or ERR1022455.contigs.RAST.CDS.1867.
- potassium [extracellular space] <-> potassium [cytosol]. potassium transport via uniport reversible (facilitated diffusion), no gene assigned.
- H+ [extracellular space] + potassium [cytosol] -> H+ [cytosol] + potassium [extracellular space]. potassium proton antiporter irreversible, encoded by ERR1022455.contigs.RAST.CDS.1661 or ERR1022455.contigs.RAST.CDS.1660.
- ATP [cytosol] + H2O [cytosol] + magnesium [extracellular space] -> ADP [cytosol] + H+ [cytosol] + magnesium [cytosol] + phosphate [cytosol]. magnesium transport via ABC system (EC 3.6.3.2), no gene assigned.
- magnesium [cytosol] <-> magnesium [extracellular space]. magnesium transport in/out via permease (no H+), encoded by ERR1022455.contigs.RAST.CDS.78 or ERR1022455.contigs.RAST.CDS.2423.

Genes: ERR1022455.contigs.RAST.CDS.711, ERR1022455.contigs.RAST.CDS.1833, ERR1022455.contigs.RAST.CDS.328, ERR1022455.contigs.RAST.CDS.1490, ERR1022455.contigs.RAST.CDS.818, ERR1022455.contigs.RAST.CDS.2335, ERR1022455.contigs.RAST.CDS.238, ERR1022455.contigs.RAST.CDS.1088, ERR1022455.contigs.RAST.CDS.2423, ERR1022455.contigs.RAST.CDS.78, ERR1022455.contigs.RAST.CDS.1964, ERR1022455.contigs.RAST.CDS.1963, ERR1022455.contigs.RAST.CDS.2525, ERR1022455.contigs.RAST.CDS.2385, ERR1022455.contigs.RAST.CDS.814, ERR1022455.contigs.RAST.CDS.1359, ERR1022455.contigs.RAST.CDS.1360, ERR1022455.contigs.RAST.CDS.1611, ERR1022455.contigs.RAST.CDS.1046, ERR1022455.contigs.RAST.CDS.1868, ERR1022455.contigs.RAST.CDS.1869, ERR1022455.contigs.RAST.CDS.1867, ERR1022455.contigs.RAST.CDS.2307, ERR1022455.contigs.RAST.CDS.1661, ERR1022455.contigs.RAST.CDS.1660, ERR1022455.contigs.RAST.CDS.181, ERR1022455.contigs.RAST.CDS.380, ERR1022455.contigs.RAST.CDS.2011, ERR1022455.contigs.RAST.CDS.1014, ERR1022455.contigs.RAST.CDS.1013, ERR1022455.contigs.RAST.CDS.2082, ERR1022455.contigs.RAST.CDS.974, ERR1022455.contigs.RAST.CDS.1973, ERR1022455.contigs.RAST.CDS.1976, ERR1022455.contigs.RAST.CDS.1975, ERR1022455.contigs.RAST.CDS.1974, ERR1022455.contigs.RAST.CDS.1414, ERR1022455.contigs.RAST.CDS.1953, ERR1022455.contigs.RAST.CDS.471, ERR1022455.contigs.RAST.CDS.2479, ERR1022455.contigs.RAST.CDS.1672, ERR1022455.contigs.RAST.CDS.1669, ERR1022455.contigs.RAST.CDS.1671, ERR1022455.contigs.RAST.CDS.1670, ERR1022455.contigs.RAST.CDS.832, ERR1022455.contigs.RAST.CDS.147, ERR1022455.contigs.RAST.CDS.855, ERR1022455.contigs.RAST.CDS.897

Subsystem: Transport, extracellular